Pathway: Carbon metabolism - Sphingomonas psychrotolerans
KEGG pathway sphc01200
Organism: Sphingomonas psychrotolerans (Prokaryotes > Bacteria > Alphaproteobacteria > Sphingomonas)
The steps and any description are KEGG's general ones. This genome's genes are matched to them by orthology.
Class: Pathway map

Carbon metabolism is the most basic aspect of life. This map presents an overall view of central carbon metabolism, where the number of carbons is shown for each compound denoted by a circle, excluding a cofactor (CoA, CoM, THF, or THMPT) that is replaced by an asterisk. The map contains carbon utilization pathways of glycolysis (map00010), pentose phosphate pathway (map00030), and citrate cycle (map00020), and six known carbon fixation pathways (map00710 and map00720) as well as some pathways of methane metabolism (map00680). The six carbon fixation pathways are: (1) reductive pentose phosphate cycle (Calvin cycle) in plants and cyanobacteria that perform oxygenic photosynthesis, (2) reductive citrate cycle in photosynthetic green sulfur bacteria and some chemolithoautotrophs, (3) 3-hydroxypropionate bi-cycle in photosynthetic green nonsulfur bacteria, two variants of 4-hydroxybutyrate pathways in Crenarchaeota called (4) hydroxypropionate-hydroxybutyrate cycle and (5) dicarboxylate-hydroxybutyrate cycle, and (6) reductive acetyl-CoA pathway in methanogenic bacteria.

## Glycolysis (Embden-Meyerhof pathway), glucose => pyruvate (module M00001, complete in this genome)
1. alpha-D-Glucose => alpha-D-Glucose 6-phosphate. ATP + alpha-D-Glucose <=> ADP + alpha-D-Glucose 6-phosphate (R01786, EC 2.7.1.2). Catalysed by glucokinase: glk (CVN68_05580), CVN68_09480.
2. alpha-D-Glucose 6-phosphate <=> D-Fructose 6-phosphate (R13199, EC 5.3.1.9). Catalysed by glucose-6-phosphate isomerase: CVN68_13150.
3. D-Fructose 6-phosphate => D-Fructose 1,6-bisphosphate. ATP + D-Fructose 6-phosphate <=> ADP + D-Fructose 1,6-bisphosphate (R00756, EC 2.7.1.11). Catalysed by 6-phosphofructokinase 2: CVN68_09160.
4. D-Fructose 1,6-bisphosphate <=> Glycerone phosphate + D-Glyceraldehyde 3-phosphate (R01068, EC 4.1.2.13). Catalysed by fructose-bisphosphate aldolase, class I: CVN68_04290.
5. Glycerone phosphate <=> D-Glyceraldehyde 3-phosphate. D-Glyceraldehyde 3-phosphate <=> Glycerone phosphate (R01015, EC 5.3.1.1). Catalysed by triosephosphate isomerase (TIM): CVN68_06295.
6. D-Glyceraldehyde 3-phosphate <=> 3-Phospho-D-glyceroyl phosphate. D-Glyceraldehyde 3-phosphate + Orthophosphate + NAD+ <=> 3-Phospho-D-glyceroyl phosphate + NADH + H+ (R01061, EC 1.2.1.12). Catalysed by glyceraldehyde 3-phosphate dehydrogenase (phosphorylating): gap (CVN68_04275).
7. 3-Phospho-D-glyceroyl phosphate <=> 3-Phospho-D-glycerate. ATP + 3-Phospho-D-glycerate <=> ADP + 3-Phospho-D-glyceroyl phosphate (R01512, EC 2.7.2.3). Catalysed by phosphoglycerate kinase: pgk (CVN68_04280).
8. 3-Phospho-D-glycerate <=> 2-Phospho-D-glycerate. 2-Phospho-D-glycerate <=> 3-Phospho-D-glycerate (R01518, EC 5.4.2.11). Catalysed by 2,3-bisphosphoglycerate-dependent phosphoglycerate mutase: CVN68_18755.
9. 2-Phospho-D-glycerate <=> Phosphoenolpyruvate. 2-Phospho-D-glycerate <=> Phosphoenolpyruvate + H2O (R00658, EC 4.2.1.11). Catalysed by enolase 1/2/3: CVN68_05220.
10. Phosphoenolpyruvate => Pyruvate. ATP + Pyruvate <=> ADP + Phosphoenolpyruvate (R00200, EC 2.7.1.40). Catalysed by pyruvate kinase: pyk (CVN68_18795).

## Citrate cycle (TCA cycle, Krebs cycle) (module M00009, complete in this genome)
1. Acetyl-CoA + Oxaloacetate <=> Citrate. Citrate + CoA <=> Acetyl-CoA + H2O + Oxaloacetate (R00351, EC 2.3.3.1). Catalysed by citrate synthase: gltA (CVN68_06380).
2. Citrate => Isocitrate. Citrate <=> cis-Aconitate + H2O (R01325, EC 4.2.1.3). Catalysed by aconitate hydratase A / 2-methylisocitrate dehydratase: acnA (CVN68_19640). Then: Isocitrate <=> cis-Aconitate + H2O (R01900, EC 4.2.1.3). Catalysed by aconitate hydratase A / 2-methylisocitrate dehydratase: acnA. Alternatively: Citrate <=> Isocitrate (R01324, EC 4.2.1.3). Catalysed by aconitate hydratase A / 2-methylisocitrate dehydratase: acnA.
3. Isocitrate => 2-Oxoglutarate. Isocitrate + NADP+ <=> Oxalosuccinate + NADPH + H+ (R01899, EC 1.1.1.42). Catalysed by isocitrate dehydrogenase: CVN68_05380. Then: Oxalosuccinate <=> 2-Oxoglutarate + CO2 (R00268, EC 1.1.1.42). Catalysed by isocitrate dehydrogenase: CVN68_05380. Alternatively: Isocitrate + NADP+ <=> 2-Oxoglutarate + CO2 + NADPH + H+ (R00267, EC 1.1.1.42). Catalysed by isocitrate dehydrogenase: CVN68_05380.
4. 2-Oxoglutarate + Enzyme N6-(lipoyl)lysine => [Dihydrolipoyllysine-residue succinyltransferase] S-succinyldihydrolipoyllysine. 2-Oxoglutarate + Thiamin diphosphate <=> 3-Carboxy-1-hydroxypropyl-ThPP + CO2 (R00621, EC 1.2.4.2). Catalysed by 2-oxoglutarate dehydrogenase E1 component: sucA (CVN68_18080). Then: 3-Carboxy-1-hydroxypropyl-ThPP + Enzyme N6-(lipoyl)lysine <=> [Dihydrolipoyllysine-residue succinyltransferase] S-succinyldihydrolipoyllysine + Thiamin diphosphate (R03316, EC 1.2.4.2). Catalysed by 2-oxoglutarate dehydrogenase E1 component: sucA. Alternatively: 2-Oxoglutarate + Enzyme N6-(lipoyl)lysine <=> [Dihydrolipoyllysine-residue succinyltransferase] S-succinyldihydrolipoyllysine + CO2 (R01700, EC 1.2.4.2). Catalysed by 2-oxoglutarate dehydrogenase E1 component: sucA.
5. [Dihydrolipoyllysine-residue succinyltransferase] S-succinyldihydrolipoyllysine => Succinyl-CoA + Enzyme N6-(dihydrolipoyl)lysine. Succinyl-CoA + Enzyme N6-(dihydrolipoyl)lysine <=> CoA + [Dihydrolipoyllysine-residue succinyltransferase] S-succinyldihydrolipoyllysine (R02570, EC 2.3.1.61). Catalysed by 2-oxoglutarate dehydrogenase E2 component (dihydrolipoamide succinyltransferase): CVN68_18075.
6. Enzyme N6-(dihydrolipoyl)lysine => Enzyme N6-(lipoyl)lysine. Enzyme N6-(dihydrolipoyl)lysine + NAD+ <=> Enzyme N6-(lipoyl)lysine + NADH + H+ (R07618, EC 1.8.1.4). Catalysed by dihydrolipoyl dehydrogenase: lpdA (CVN68_09965), lpdA (CVN68_18065).
- Alternative to steps 4-5: 2-Oxoglutarate <=> Succinyl-CoA. 2 Reduced ferredoxin + Succinyl-CoA + CO2 + 2 H+ <=> 2 Oxidized ferredoxin + 2-Oxoglutarate + CoA (R01197, EC 1.2.7.11, 1.2.7.3). Catalysed by 2-oxoglutarate/2-oxoacid ferredoxin oxidoreductase subunit alpha: CVN68_04815; 2-oxoglutarate/2-oxoacid ferredoxin oxidoreductase subunit beta: CVN68_04820.
7. Succinyl-CoA <=> Succinate. ATP + Succinate + CoA <=> ADP + Orthophosphate + Succinyl-CoA (R00405, EC 6.2.1.5). Catalysed by succinyl-CoA synthetase alpha subunit: CVN68_18085; succinyl-CoA synthetase beta subunit: CVN68_14900. Alternatively: Succinyl-CoA + Acetate <=> Acetyl-CoA + Succinate (R10343, EC 2.8.3.18). Catalysed by succinyl-CoA:acetate CoA-transferase: CVN68_17670.
8. Succinate <=> Fumarate. Quinone + Succinate <=> Hydroquinone + Fumarate (R02164, EC 1.3.5.1). Catalysed by succinate dehydrogenase flavoprotein subunit: CVN68_18155; succinate dehydrogenase iron-sulfur subunit: CVN68_18125; succinate dehydrogenase cytochrome b subunit: sdhC (CVN68_18165); succinate dehydrogenase membrane anchor subunit: sdhD (CVN68_18160).
9. Fumarate <=> (S)-Malate. (S)-Malate <=> Fumarate + H2O (R01082, EC 4.2.1.2). Catalysed by fumarate hydratase, class II: fumC (CVN68_18475).
10. (S)-Malate <=> Oxaloacetate. (S)-Malate + NAD+ <=> Oxaloacetate + NADH + H+ (R00342, EC 1.1.1.37). Catalysed by malate dehydrogenase: mdh (CVN68_18095).

## Glyoxylate cycle (module M00012, complete in this genome)
1. Acetyl-CoA + Oxaloacetate <=> Citrate. Reaction R00351 (gltA), as in step 1 of module M00009.
2. Citrate => cis-Aconitate. Reaction R01325 (acnA), as in step 2 of module M00009.
3. cis-Aconitate => Isocitrate. Reaction R01900 (acnA), as in step 2 of module M00009.
4. Isocitrate => Glyoxylate. Isocitrate <=> Succinate + Glyoxylate (R00479, EC 4.1.3.1). Catalysed by isocitrate/methylisocitrate lyase: CVN68_19575.
5. Acetyl-CoA + Glyoxylate => (S)-Malate. (S)-Malate + CoA <=> Acetyl-CoA + H2O + Glyoxylate (R00472, EC 2.3.3.9). Catalysed by malate synthase: CVN68_06685. Alternatively: L-Malyl-CoA <=> Acetyl-CoA + Glyoxylate (R00473). No gene is listed for this reaction. Then: L-Malyl-CoA + H2O <=> (S)-Malate + CoA (R10612, EC 3.1.2.30). Catalysed by (3S)-malyl-CoA thioesterase: CVN68_04030.
6. (S)-Malate <=> Oxaloacetate. Reaction R00342 (mdh), as in step 10 of module M00009.

## Pentose phosphate pathway, non-oxidative phase, fructose-6P => ribose-5P (module M00007, complete in this genome)
1. D-Fructose 6-phosphate + D-Glyceraldehyde 3-phosphate <=> D-Erythrose 4-phosphate + D-Xylulose 5-phosphate (R01067, EC 2.2.1.1). Catalysed by transketolase: tkt (CVN68_04270), CVN68_12600, CVN68_12605.
2. D-Erythrose 4-phosphate + D-Fructose 6-phosphate <=> Sedoheptulose 7-phosphate + D-Glyceraldehyde 3-phosphate. Sedoheptulose 7-phosphate + D-Glyceraldehyde 3-phosphate <=> D-Erythrose 4-phosphate + D-Fructose 6-phosphate (R08575, EC 2.2.1.2). Catalysed by transaldolase: fsa (CVN68_10905).
3. Sedoheptulose 7-phosphate + D-Glyceraldehyde 3-phosphate <=> D-Ribose 5-phosphate + D-Xylulose 5-phosphate (R01641, EC 2.2.1.1). Catalysed by transketolase: tkt, CVN68_12600, CVN68_12605.
4. D-Xylulose 5-phosphate <=> D-Ribulose 5-phosphate. D-Ribulose 5-phosphate <=> D-Xylulose 5-phosphate (R01529, EC 5.1.3.1). Catalysed by ribulose-phosphate 3-epimerase: CVN68_15355.
5. D-Ribulose 5-phosphate <=> D-Ribose 5-phosphate. D-Ribose 5-phosphate <=> D-Ribulose 5-phosphate (R01056, EC 5.3.1.6). Catalysed by ribose 5-phosphate isomerase B: rpiB (CVN68_15530).

## Entner-Doudoroff pathway, glucose-6P => glyceraldehyde-3P + pyruvate (module M00008, complete in this genome)
1. beta-D-Glucose 6-phosphate => D-Glucono-1,5-lactone 6-phosphate. beta-D-Glucose 6-phosphate + NADP+ <=> D-Glucono-1,5-lactone 6-phosphate + NADPH + H+ (R02736, EC 1.1.1.363, 1.1.1.49). Catalysed by glucose-6-phosphate 1-dehydrogenase: zwf (CVN68_05565).
2. D-Glucono-1,5-lactone 6-phosphate => 6-Phospho-D-gluconate. D-Glucono-1,5-lactone 6-phosphate + H2O <=> 6-Phospho-D-gluconate (R02035, EC 3.1.1.31). Catalysed by 6-phosphogluconolactonase: pgl (CVN68_05570).
3. 6-Phospho-D-gluconate => 2-Dehydro-3-deoxy-6-phospho-D-gluconate. 6-Phospho-D-gluconate <=> 2-Dehydro-3-deoxy-6-phospho-D-gluconate + H2O (R02036, EC 4.2.1.12). Catalysed by phosphogluconate dehydratase: CVN68_05575.
4. 2-Dehydro-3-deoxy-6-phospho-D-gluconate <=> D-Glyceraldehyde 3-phosphate + Pyruvate (R05605, EC 4.1.2.14). Catalysed by 2-dehydro-3-deoxyphosphogluconate aldolase / (4S)-4-hydroxy-2-oxoglutarate aldolase: CVN68_05585.

## Glycine cleavage system (module M00621, complete in this genome)
1. Glycine + Lipoylprotein <=> [Protein]-S8-aminomethyldihydrolipoyllysine + CO2 (R03425, EC 1.4.4.2). Catalysed by glycine cleavage system P protein (glycine dehydrogenase) subunit 1: CVN68_09565, CVN68_22360; glycine cleavage system P protein (glycine dehydrogenase) subunit 2: CVN68_09560, CVN68_22365.
2. [Protein]-S8-aminomethyldihydrolipoyllysine + Tetrahydrofolate <=> Dihydrolipoylprotein + 5,10-Methylenetetrahydrofolate + Ammonia (R04125, EC 2.1.2.10). Catalysed by glycine cleavage system T protein (aminomethyltransferase): CVN68_09575.
3. Dihydrolipoylprotein => Lipoylprotein. Dihydrolipoylprotein + NAD+ <=> Lipoylprotein + NADH + H+ (R03815, EC 1.8.1.4). Catalysed by dihydrolipoyl dehydrogenase: lpdA.
4. From the substrate of step 2: Glycine + Tetrahydrofolate => Ammonia + 5,10-Methylenetetrahydrofolate. Glycine + Tetrahydrofolate + NAD+ <=> 5,10-Methylenetetrahydrofolate + Ammonia + CO2 + NADH + H+ (R01221, EC 1.4.1.27). Catalysed by glycine cleavage system P protein (glycine dehydrogenase) subunit 1: CVN68_09565, CVN68_22360; glycine cleavage system P protein (glycine dehydrogenase) subunit 2: CVN68_09560, CVN68_22365; dihydrolipoyl dehydrogenase: lpdA; glycine cleavage system T protein (aminomethyltransferase): CVN68_09575; glycine cleavage system H protein: gcvH (CVN68_09570).

## Serine biosynthesis, glycerate-3P => serine (module M00020, complete in this genome)
1. 3-Phospho-D-glycerate => 3-Phosphonooxypyruvate. 3-Phospho-D-glycerate + NAD+ <=> 3-Phosphonooxypyruvate + NADH + H+ (R01513, EC 1.1.1.95). Catalysed by D-3-phosphoglycerate dehydrogenase / 2-oxoglutarate reductase: CVN68_13400.
2. 3-Phosphonooxypyruvate => O-Phospho-L-serine. O-Phospho-L-serine + 2-Oxoglutarate <=> 3-Phosphonooxypyruvate + L-Glutamate (R04173, EC 2.6.1.52). Catalysed by phosphoserine aminotransferase: CVN68_13395.
3. O-Phospho-L-serine => L-Serine. O-Phospho-L-serine + H2O <=> L-Serine + Orthophosphate (R00582, EC 3.1.3.3). Catalysed by phosphoserine phosphatase: serB (CVN68_01055).

## Cysteine biosynthesis, serine => cysteine (module M00021, complete in this genome)
1. L-Serine => O-Acetyl-L-serine. L-Serine + Acetyl-CoA <=> O-Acetyl-L-serine + CoA (R00586, EC 2.3.1.30). Catalysed by serine O-acetyltransferase: CVN68_21240.
2. O-Acetyl-L-serine + Hydrogen sulfide => L-Cysteine. O-Acetyl-L-serine + Hydrogen sulfide <=> L-Cysteine + Acetate (R00897, EC 2.5.1.47). Catalysed by cysteine synthase: cysK (CVN68_04565), CVN68_08045.

## Reductive pentose phosphate cycle (Calvin cycle) (module M00165, partly present)
1. CO2 + D-Ribulose 1,5-bisphosphate => 3-Phospho-D-glycerate. Reaction R00024. No gene is listed for this step.
2. 3-Phospho-D-glycerate <=> 3-Phospho-D-glyceroyl phosphate. Reaction R01512 (pgk), as in step 7 of module M00001.
3. 3-Phospho-D-glyceroyl phosphate <=> D-Glyceraldehyde 3-phosphate. Reaction R01061 (gap), as in step 6 of module M00001.
4. D-Glyceraldehyde 3-phosphate <=> Glycerone phosphate. Reaction R01015 (CVN68_06295), as in step 5 of module M00001.
5. D-Glyceraldehyde 3-phosphate + Glycerone phosphate <=> D-Fructose 1,6-bisphosphate. Reaction R01068 (CVN68_04290), as in step 4 of module M00001.
6. D-Fructose 1,6-bisphosphate => D-Fructose 6-phosphate. D-Fructose 1,6-bisphosphate + H2O <=> D-Fructose 6-phosphate + Orthophosphate (R00762, EC 3.1.3.11). Catalysed by fructose-1,6-bisphosphatase II / sedoheptulose-1,7-bisphosphatase: glpX (CVN68_12725).
7. D-Fructose 6-phosphate + D-Glyceraldehyde 3-phosphate <=> D-Erythrose 4-phosphate + D-Xylulose 5-phosphate. Reaction R01067 (tkt, CVN68_12600, CVN68_12605), as in step 1 of module M00007.
8. D-Erythrose 4-phosphate + Glycerone phosphate => Sedoheptulose 1,7-bisphosphate. Sedoheptulose 1,7-bisphosphate <=> Glycerone phosphate + D-Erythrose 4-phosphate (R01829, EC 4.1.2.13). Catalysed by fructose-bisphosphate aldolase, class I: CVN68_04290.
9. From the product of step 7: D-Erythrose 4-phosphate + D-Fructose 6-phosphate <=> Sedoheptulose 7-phosphate + D-Glyceraldehyde 3-phosphate. Reaction R08575 (fsa), as in step 2 of module M00007.
10. From the product of step 8: Sedoheptulose 1,7-bisphosphate => Sedoheptulose 7-phosphate. Sedoheptulose 1,7-bisphosphate + H2O <=> Sedoheptulose 7-phosphate + Orthophosphate (R01845, EC 3.1.3.11, 3.1.3.37). Catalysed by fructose-1,6-bisphosphatase II / sedoheptulose-1,7-bisphosphatase: glpX.
11. Sedoheptulose 7-phosphate + D-Glyceraldehyde 3-phosphate <=> D-Ribose 5-phosphate + D-Xylulose 5-phosphate. Reaction R01641 (tkt, CVN68_12600, CVN68_12605), as in step 3 of module M00007.
12. D-Ribose 5-phosphate <=> D-Ribulose 5-phosphate. Reaction R01056 (rpiB), as in step 5 of module M00007.
13. From the product of step 11: D-Xylulose 5-phosphate <=> D-Ribulose 5-phosphate. Reaction R01529 (CVN68_15355), as in step 4 of module M00007.
14. D-Ribulose 5-phosphate => D-Ribulose 1,5-bisphosphate. Reaction R01523. No gene is listed for this step.

## Reductive citrate cycle (Arnon-Buchanan cycle) (module M00173, partly present)
1. Acetyl-CoA <=> Pyruvate. 2 Reduced ferredoxin + Acetyl-CoA + CO2 + 2 H+ <=> 2 Oxidized ferredoxin + Pyruvate + CoA (R01196, EC 1.2.7.11). Catalysed by 2-oxoglutarate/2-oxoacid ferredoxin oxidoreductase subunit alpha: CVN68_04815; 2-oxoglutarate/2-oxoacid ferredoxin oxidoreductase subunit beta: CVN68_04820.
2. Pyruvate => Phosphoenolpyruvate. Reaction R00199 or R00206. No gene is listed for this step.
3. Phosphoenolpyruvate => Oxaloacetate. Orthophosphate + Oxaloacetate <=> H2O + Phosphoenolpyruvate + CO2 (R00345, EC 4.1.1.31). Catalysed by phosphoenolpyruvate carboxylase: CVN68_12675.
4. Oxaloacetate <=> (S)-Malate. Reaction R00342 (mdh), as in step 10 of module M00009.
5. (S)-Malate <=> Fumarate. Reaction R01082 (fumC), as in step 9 of module M00009.
6. Fumarate <=> Succinate. Reaction R02164 (CVN68_18155, CVN68_18125, sdhC, sdhD), as in step 8 of module M00009.
7. Succinate <=> Succinyl-CoA. Reaction R00405 (CVN68_18085, CVN68_14900), as in step 7 of module M00009.
8. Succinyl-CoA <=> 2-Oxoglutarate. Reaction R01197 (CVN68_04815, CVN68_04820), as in the alternative to steps 4-5 of module M00009.
9. 2-Oxoglutarate <=> Isocitrate. Reaction R00267 (CVN68_05380), as in step 3 of module M00009.
10. Isocitrate => cis-Aconitate. Reaction R01900 (acnA), as in step 2 of module M00009.
11. cis-Aconitate => Citrate. Reaction R01325 (acnA), as in step 2 of module M00009.
12. Citrate => (3S)-Citryl-CoA. Reaction R01322. No gene is listed for this step.
13. (3S)-Citryl-CoA => Oxaloacetate + Acetyl-CoA. Reaction R00354. No gene is listed for this step.

## Propanoyl-CoA metabolism, propanoyl-CoA => succinyl-CoA (module M00741, partly present)
1. Propanoyl-CoA => (S)-Methylmalonyl-CoA. ATP + Propanoyl-CoA + HCO3- <=> ADP + Orthophosphate + (S)-Methylmalonyl-CoA (R01859, EC 6.4.1.3). Catalysed by propionyl-CoA carboxylase beta subunit: CVN68_02355.
2. (S)-Methylmalonyl-CoA => (R)-Methylmalonyl-CoA. (R)-Methylmalonyl-CoA <=> (S)-Methylmalonyl-CoA (R02765, EC 5.1.99.1). Catalysed by methylmalonyl-CoA/ethylmalonyl-CoA epimerase: mce (CVN68_02365).
3. (R)-Methylmalonyl-CoA <=> Succinyl-CoA (R00833, EC 5.4.99.2). Catalysed by methylmalonyl-CoA mutase: CVN68_02375.

## Further reactions
- Acetyl-CoA => Malonyl-CoA. ATP + Acetyl-CoA + HCO3- <=> ADP + Orthophosphate + Malonyl-CoA (R00742, EC 6.4.1.2). Catalysed by acetyl-CoA carboxylase, biotin carboxylase subunit: accC (CVN68_20935); acetyl-CoA carboxylase carboxyl transferase subunit alpha: CVN68_00680; acetyl-CoA carboxylase carboxyl transferase subunit beta: CVN68_05070; acetyl-CoA carboxylase biotin carboxyl carrier protein: accB (CVN68_20940).
- (S)-3-Hydroxybutanoyl-CoA <=> Acetoacetyl-CoA. (S)-3-Hydroxybutanoyl-CoA + NAD+ <=> Acetoacetyl-CoA + NADH + H+ (R01975, EC 1.1.1.35). Catalysed by 3-hydroxyacyl-CoA dehydrogenase: CVN68_04200.
- Acetoacetyl-CoA <=> Acetyl-CoA. 2 Acetyl-CoA <=> CoA + Acetoacetyl-CoA (R00238, EC 2.3.1.16, 2.3.1.9). Catalysed by acetyl-CoA C-acetyltransferase: CVN68_02625, CVN68_06715, CVN68_09470, CVN68_11055, CVN68_15285.
- Acetoacetyl-CoA <=> (R)-3-Hydroxybutanoyl-CoA. (R)-3-Hydroxybutanoyl-CoA + NADP+ <=> Acetoacetyl-CoA + NADPH + H+ (R01977, EC 1.1.1.36). Catalysed by acetoacetyl-CoA reductase: CVN68_18370.
- (2S)-Ethylmalonyl-CoA <=> (2R)-Ethylmalonyl-CoA (R09979, EC 5.1.99.1). Catalysed by methylmalonyl-CoA/ethylmalonyl-CoA epimerase: mce.
- Glycine => L-Serine. 5,10-Methylenetetrahydrofolate + Glycine + H2O <=> Tetrahydrofolate + L-Serine (R00945, EC 2.1.2.1). Catalysed by glycine hydroxymethyltransferase: glyA (CVN68_15525).
- D-Glycerate => 3-Phospho-D-glycerate. ATP + D-Glycerate <=> ADP + 3-Phospho-D-glycerate (R01514, EC 2.7.1.31). Catalysed by D-glycerate 3-kinase: CVN68_17035.
- beta-D-Glucose 6-phosphate => D-Glucono-1,5-lactone 6-phosphate. beta-D-Glucose 6-phosphate + NAD+ <=> D-Glucono-1,5-lactone 6-phosphate + NADH + H+ (R10907, EC 1.1.1.363). Catalysed by glucose-6-phosphate 1-dehydrogenase: zwf.
- Acetate => Acetyl-CoA. ATP + Acetate + CoA <=> AMP + Diphosphate + Acetyl-CoA (R00235, EC 6.2.1.1). Catalysed by acetyl-CoA synthetase: acs (CVN68_18250).
- 10-Formyltetrahydrofolate => 5,10-Methenyltetrahydrofolate. 5,10-Methenyltetrahydrofolate + H2O <=> 10-Formyltetrahydrofolate + H+ (R01655, EC 3.5.4.9). Catalysed by methylenetetrahydrofolate dehydrogenase (NADP+) / methenyltetrahydrofolate cyclohydrolase: CVN68_15770, CVN68_17395.
- 5,10-Methenyltetrahydrofolate => 5,10-Methylenetetrahydrofolate. 5,10-Methylenetetrahydrofolate + NADP+ <=> 5,10-Methenyltetrahydrofolate + NADPH (R01220, EC 1.5.1.5). Catalysed by methylenetetrahydrofolate dehydrogenase (NADP+) / methenyltetrahydrofolate cyclohydrolase: CVN68_15770, CVN68_17395.
- 5,10-Methylenetetrahydrofolate => 5-Methyltetrahydrofolate. 5-Methyltetrahydrofolate + NAD+ <=> 5,10-Methylenetetrahydrofolate + NADH + H+ (R07168, EC 1.5.1.54). Catalysed by methylenetetrahydrofolate reductase (NADH): metF (CVN68_11105), CVN68_17310.
- 3-Oxopropanoate => Acetyl-CoA. 3-Oxopropanoate + CoA + NAD+ <=> Acetyl-CoA + CO2 + NADH + H+ (R00705, EC 1.2.1.18, 1.2.1.27). Catalysed by malonate-semialdehyde dehydrogenase (acetylating) / methylmalonate-semialdehyde dehydrogenase: mmsA (CVN68_20590).
- 3-Oxopropanoate => Acetyl-CoA. 3-Oxopropanoate + CoA + NADP+ <=> Acetyl-CoA + CO2 + NADPH + H+ (R00706, EC 1.2.1.18). Catalysed by malonate-semialdehyde dehydrogenase (acetylating) / methylmalonate-semialdehyde dehydrogenase: mmsA.
- 2-Dehydro-3-deoxy-D-gluconate => 2-Dehydro-3-deoxy-6-phospho-D-gluconate. ATP + 2-Dehydro-3-deoxy-D-gluconate <=> ADP + 2-Dehydro-3-deoxy-6-phospho-D-gluconate (R01541, EC 2.7.1.45). Catalysed by 2-dehydro-3-deoxygluconokinase: CVN68_00445.
- Oxaloacetate => Phosphoenolpyruvate. ATP + Oxaloacetate <=> ADP + Phosphoenolpyruvate + CO2 (R00341, EC 4.1.1.49). Catalysed by phosphoenolpyruvate carboxykinase (ATP): CVN68_03995.
- (S)-Malate <=> Pyruvate + CO2. (S)-Malate + NADP+ <=> Pyruvate + CO2 + NADPH + H+ (R00216, EC 1.1.1.40). Catalysed by malate dehydrogenase (oxaloacetate-decarboxylating)(NADP+): CVN68_19540.
- D-Ribose 5-phosphate <=> 5-Phospho-alpha-D-ribose 1-diphosphate. ATP + D-Ribose 5-phosphate <=> AMP + 5-Phospho-alpha-D-ribose 1-diphosphate (R01049, EC 2.7.6.1). Catalysed by ribose-phosphate pyrophosphokinase: CVN68_14740.
- (Z)-But-2-ene-1,2,3-tricarboxylate <=> (2S,3R)-3-Hydroxybutane-1,2,3-tricarboxylate. (2S,3R)-3-Hydroxybutane-1,2,3-tricarboxylate <=> (Z)-But-2-ene-1,2,3-tricarboxylate + H2O (R04425, EC 4.2.1.99). Catalysed by aconitate hydratase A / 2-methylisocitrate dehydratase: acnA.
- Pyruvate => Acetyl-CoA. Pyruvate + CoA + NAD+ <=> Acetyl-CoA + CO2 + NADH + H+ (R00209, EC 1.2.1.104). Catalysed by pyruvate dehydrogenase E1 component subunit alpha: pdhA (CVN68_05205); pyruvate dehydrogenase E1 component subunit beta: CVN68_05200; dihydrolipoyl dehydrogenase: lpdA; pyruvate dehydrogenase E2 component (dihydrolipoyllysine-residue acetyltransferase): CVN68_09945.
- (S)-3-Hydroxybutanoyl-CoA <=> Acetoacetyl-CoA. (S)-3-Hydroxybutanoyl-CoA + NADP+ <=> Acetoacetyl-CoA + NADPH + H+ (R01976, EC 1.1.1.157). Catalysed by 3-hydroxybutyryl-CoA dehydrogenase: CVN68_15800.
- 2-Oxoglutarate => Succinyl-CoA. 2-Oxoglutarate + CoA + NAD+ <=> Succinyl-CoA + CO2 + NADH + H+ (R08549, EC 1.2.1.105). Catalysed by 2-oxoglutarate dehydrogenase E1 component: sucA; dihydrolipoyl dehydrogenase: lpdA; 2-oxoglutarate dehydrogenase E2 component (dihydrolipoamide succinyltransferase): CVN68_18075.
- alpha-D-Glucose 6-phosphate <=> beta-D-Fructose 6-phosphate (R02740, EC 5.3.1.9). Catalysed by glucose-6-phosphate isomerase: CVN68_13150.
- L-Serine => Ammonia + Pyruvate. L-Serine <=> Pyruvate + Ammonia (R00220, EC 4.3.1.19). Catalysed by threonine dehydratase: CVN68_07290, CVN68_20520.
- Formate => CO2. Formate + NAD+ <=> H+ + CO2 + NADH (R00519, EC 1.17.1.9). Catalysed by formate dehydrogenase major subunit: CVN68_17300; formate dehydrogenase iron-sulfur subunit: CVN68_17295; formate dehydrogenase subunit delta: CVN68_17305; formate dehydrogenase subunit gamma: CVN68_17290.
- D-Gluconic acid => 6-Phospho-D-gluconate. ATP + D-Gluconic acid <=> ADP + 6-Phospho-D-gluconate (R01737, EC 2.7.1.12). Catalysed by gluconokinase: CVN68_20070.
- Formaldehyde => Formate. S-Formylglutathione + H2O <=> Formate + Glutathione (R00527, EC 3.1.2.12). Catalysed by S-formylglutathione hydrolase: fghA (CVN68_15635).
- Formaldehyde => Formate. S-(Hydroxymethyl)glutathione + NAD+ <=> S-Formylglutathione + NADH + H+ (R06983, EC 1.1.1.284). Catalysed by S-(hydroxymethyl)glutathione dehydrogenase / alcohol dehydrogenase: CVN68_04160, CVN68_15655.
- D-Glucono-1,5-lactone => D-Gluconic acid. D-Glucono-1,5-lactone + H2O <=> D-Gluconic acid (R01519, EC 3.1.1.17). Catalysed by gluconolactonase: CVN68_18590.

## Modules complete in this genome
- Serine biosynthesis, glycerate-3P => serine (M00020)
- Cysteine biosynthesis, serine => cysteine (M00021)
- Citrate cycle, first carbon oxidation, oxaloacetate => 2-oxoglutarate (M00010)
- Citrate cycle, second carbon oxidation, 2-oxoglutarate => oxaloacetate (M00011)
- Glyoxylate cycle (M00012)
- Glycolysis, core module involving three-carbon compounds (M00002)
- PRPP biosynthesis, ribose-5P => PRPP (M00005)
- Glycolysis (Embden-Meyerhof pathway), glucose => pyruvate (M00001)
- Pentose phosphate pathway, non-oxidative phase, fructose-6P => ribose-5P (M00007)
- Entner-Doudoroff pathway, glucose-6P => glyceraldehyde-3P + pyruvate (M00008)
- Citrate cycle (TCA cycle, Krebs cycle) (M00009)
- Glycine cleavage system (M00621)
- CAM (Crassulacean acid metabolism), dark (M00168)
- Pyruvate oxidation, pyruvate => acetyl-CoA (M00307)
